One subsystem of 328813.0 (lanl/friendlyNets), a genome-scale metabolic model of Alistipes onderdonkii: 55 reactions and 32 genes.
The model file names no subsystems; reactions are grouped by the subsystem or pathway that their identifiers have in BiGG, VMH, KEGG or MetaCyc, so a group may be only a fragment of its pathway.

1. XTP pyrophosphohydrolase, EC 3.6.1.-, 3.6.1.19, 3.6.1.66
   XTP + H2O -> XMP + PPi + 2 H+  (cytosol)
   Genes: WP_055201673.1

2. Xanthosine-5'-phosphate:L-glutamine amido-ligase (AMP-forming), EC 6.3.5.2
   H2O + ATP + L-Glutamine + XMP -> PPi + AMP + L-Glutamate + 3 H+ + GMP  (cytosol)
   Genes: WP_197736171.1 or WP_197736171.1

3. Guanosine 5'-monophosphate phosphohydrolase, EC 3.1.3.5
   GMP + H2O -> Guanosine + Phosphate  (cytosol)
   Genes: WP_055204249.1 or WP_055204968.1

4. guanosine:phosphate alpha-D-ribosyltransferase, EC 2.4.2.1, 2.4.2.15
   Phosphate + Guanosine <-> Guanine + Ribose 1-phosphate  (cytosol)
   Genes: WP_022332309.1 or WP_055201886.1

5. GMP:diphosphate 5-phospho-alpha-D-ribosyltransferase, EC 2.4.2.22, 2.4.2.7, 2.4.2.8
   PRPP + Guanine -> PPi + H+ + GMP  (cytosol)
   Genes: WP_055204082.1

6. ATP:GMP phosphotransferase, EC 2.7.4.8
   ATP + H+ + GMP <-> ADP + GDP  (cytosol)
   Genes: WP_018695831.1

7. Deoxyguanosine:orthophosphate ribosyltransferase, EC 2.4.2.1, 2.4.2.4
   Phosphate + Deoxyguanosine <-> Guanine + deoxyribose-1-phosphate  (cytosol)
   Genes: WP_022332309.1 or WP_055201886.1

8. Deoxyadenosine:orthophosphate ribosyltransferase, EC 2.4.2.1
   Phosphate + Deoxyadenosine <-> deoxyribose-1-phosphate + Adenine  (cytosol)
   Genes: WP_022332309.1 or WP_055201886.1

9. Adenosine:phosphate alpha-D-ribosyltransferase, EC 2.4.2.1
   Phosphate + Adenosine <-> Adenine + Ribose 1-phosphate  (cytosol)
   Genes: WP_022332309.1 or WP_055201886.1

10. inosine:phosphate alpha-D-ribosyltransferase, EC 2.4.2.1, 2.4.2.15
   Inosine + Phosphate <-> Ribose 1-phosphate + HYXN  (cytosol)
   Genes: WP_022332309.1 or WP_055201886.1

11. IMP:diphosphate phospho-D-ribosyltransferase, EC 2.4.2.8
   PRPP + HYXN -> IMP + PPi + H+  (cytosol)
   Genes: WP_055204082.1

12. IMP:L-aspartate ligase (GDP-forming), EC 6.3.4.4
   GTP + L-Aspartate + IMP -> Phosphate + GDP + 2 H+ + Adenylosuccinate  (cytosol)
   Genes: WP_279067596.1

13. N6-(1,2-dicarboxyethyl)AMP AMP-lyase (fumarate-forming), EC 4.3.2.2
   Adenylosuccinate <-> Fumarate + AMP  (cytosol)
   Genes: WP_055202861.1 or WP_055202861.1

14. 1-(5'-Phosphoribosyl)-5-amino-4-(N-succinocarboxamide)-imidazole AMP-lyase, EC 4.3.2.2
   SAICAR <-> H+ + Fumarate + AICAR  (cytosol)
   Genes: WP_055202861.1

15. 10-Formyltetrahydrofolate:5'-phosphoribosyl-5-amino-4-imidazolecarboxamide formyltransferase, EC 2.1.2.3
   10-Formyltetrahydrofolate + AICAR <-> Tetrahydrofolate + FAICAR  (cytosol)
   Genes: WP_055202502.1

16. 10-Formyltetrahydrofolate:5'-phosphoribosylglycinamide formyltransferase, EC 2.1.2.2
   10-Formyltetrahydrofolate + GAR <-> H+ + Tetrahydrofolate + N-Formyl-GAR  (cytosol)
   Genes: WP_055202500.1

17. 5'-Phosphoribosylformylglycinamide:L-glutamine amido-ligase (ADP-forming), EC 6.3.5.3
   H2O + ATP + L-Glutamine + N-Formyl-GAR -> ADP + Phosphate + L-Glutamate + H+ + 5'-Phosphoribosylformylglycinamidine  (cytosol)
   Genes: WP_055202498.1 and WP_055202498.1

18. 2-(Formamido)-N1-(5-phosphoribosyl)acetamidine cyclo-ligase (ADP-forming), EC 6.3.3.1
   5'-Phosphoribosylformylglycinamidine + ATP -> AIR + ADP + Phosphate + H+  (cytosol)
   Genes: WP_018695108.1

19. 5-amino-1-(5-phospho-D-ribosyl)imidazole:carbon-dioxide ligase (ADP-forming), EC 6.3.4.18
   ATP + H2CO3 + AIR -> ADP + Phosphate + H+ + 5-phosphoribosyl-5-carboxyaminoimidazole  (cytosol)
   Genes: WP_055202495.1

20. 5-carboxyamino-1-(5-phospho-D-ribosyl)imidazole carboxymutase, EC 5.4.99.18
   5-phosphoribosyl-5-carboxyaminoimidazole <-> 5'-Phosphoribosyl-4-carboxy-5-aminoimidazole  (cytosol)
   Genes: WP_055202492.1

21. 1-(5-Phosphoribosyl)-5-amino-4-carboxyimidazole:L-aspartate ligase (ADP-forming), EC 6.3.2.6
   5'-Phosphoribosyl-4-carboxy-5-aminoimidazole + ATP + L-Aspartate -> SAICAR + ADP + Phosphate + H+  (cytosol)
   Genes: WP_022332483.1

22. IMP 1,2-hydrolase (decyclizing), EC 2.1.2.3, 3.5.4.10
   H2O + IMP <-> FAICAR  (cytosol)
   Genes: WP_055202502.1

23. Inosine 5'-monophosphate phosphohydrolase, EC 3.1.3.5, 3.1.3.99
   H2O + IMP -> Phosphate + Inosine  (cytosol)
   Genes: WP_055204968.1 or WP_055204249.1

24. IMP:NAD+ oxidoreductase, EC 1.1.1.205
   H2O + NAD + IMP <-> NADH + H+ + XMP  (cytosol)
   Genes: WP_055203249.1

25. Xanthosine 5'-phosphate phosphohydrolase, EC 3.1.3.5
   H2O + XMP -> Xanthosine + Phosphate  (cytosol)
   Genes: WP_055204249.1 or WP_055204968.1

26. Xanthosine:orthophosphate ribosyltransferase, EC 2.4.2.-, 2.4.2.1
   Phosphate + Xanthosine <-> XAN + Ribose 1-phosphate  (cytosol)
   Genes: WP_022332309.1 or WP_055201886.1

27. Deoxyinosine:orthophosphate ribosyltransferase, EC 2.4.2.1, 2.4.2.4
   Phosphate + Deoxyinosine <-> HYXN + deoxyribose-1-phosphate  (cytosol)
   Genes: WP_022332309.1 or WP_055201886.1

28. guanosine-3',5'-bis(diphosphate) 3'-diphosphohydrolase, EC 3.1.7.2
   Guanosine 3',5'-bis(diphosphate) + H2O -> GDP + PPi  (cytosol)
   Genes: WP_055203388.1 or WP_055203770.1

29. Inosine 5'-triphosphate pyrophosphohydrolase, EC 3.6.1.-, 3.6.1.19, 3.6.1.8
   ITP + H2O -> PPi + 2 H+ + IMP  (cytosol)
   Genes: WP_055201673.1

30. ATP:AMP phosphotransferase, EC 2.7.4.3
   ATP + AMP + H+ <-> 2 ADP  (cytosol)
   Genes: WP_022331758.1

31. 2'-Deoxyguanosine 5'-triphosphate:oxydized-thioredoxin 2'-oxidoreductase, EC 1.17.4.2
   GTP + trdrd -> H2O + dGTP + trdox  (cytosol)
   Genes: WP_018695641.1

32. dGTP:pyruvate 2-O-phosphotransferase, EC 2.7.1.40
   dGTP + Pyruvate <-> dGDP + Phosphoenolpyruvate + H+  (cytosol)
   Genes: WP_141405530.1

33. dATP:pyruvate 2-O-phosphotransferase, EC 2.7.1.40
   Pyruvate + dATP <-> Phosphoenolpyruvate + H+ + dADP  (cytosol)
   Genes: WP_141405530.1

34. ATP:dAMP phosphotransferase, EC 2.7.4.11, 2.7.4.3
   ATP + H+ + dAMP <-> ADP + dADP  (cytosol)
   Genes: WP_022331758.1

35. ATP:(d)GMP phosphotransferase, EC 2.7.4.12, 2.7.4.8
   ATP + H+ + dGMP <-> ADP + dGDP  (cytosol)
   Genes: WP_018695831.1

36. 2'-Deoxyguanosine 5'-triphosphate diphosphohydrolase, EC 3.6.1.-, 3.6.1.19
   H2O + dGTP -> PPi + 2 H+ + dGMP  (cytosol)
   Genes: WP_022333625.1

37. 2'-Deoxyguanosine 5'-monophosphate phosphohydrolase, EC 3.1.3.5
   dGMP + H2O -> Deoxyguanosine + Phosphate  (cytosol)
   Genes: WP_055204249.1 or WP_055204968.1

38. ATP:deoxyguanosine 5'-phosphotransferase, EC 2.7.1.113
   ATP + Deoxyguanosine -> ADP + H+ + dGMP  (cytosol)
   Genes: WP_018694989.1 and WP_018694989.1

39. 5-phosphoribosylamine:diphosphate phospho-alpha-D-ribosyltransferase (glutamate-amidating), EC 2.4.2.14
   H2O + L-Glutamine + PRPP -> 5-Phosphoribosylamine + PPi + L-Glutamate + H+  (cytosol)
   Genes: WP_229107456.1

40. 5-Phospho-D-ribosylamine:glycine ligase (ADP-forming), EC 6.3.4.13
   ATP + Glycine + 5-Phosphoribosylamine -> ADP + Phosphate + H+ + GAR  (cytosol)
   Genes: WP_055202504.1

41. Adenosine 5'-monophosphate phosphohydrolase, EC 3.1.3.5
   H2O + AMP -> Phosphate + Adenosine  (cytosol)
   Genes: WP_055204968.1 or WP_055204249.1

42. ATP:adenosine 5'-phosphotransferase, EC 2.7.1.20, 2.7.1.74
   ATP + Adenosine -> ADP + AMP + H+  (cytosol)

43. ADPribose ribophosphohydrolase, EC 3.6.1.-, 3.6.1.13, 3.6.1.21
   ADPribose + H2O -> AMP + 2 H+ + ribose-5-phosphate  (cytosol)
   Genes: WP_018694930.1

44. GTP:pyruvate 2-O-phosphotransferase, EC 2.7.1.40
   Pyruvate + GTP -> GDP + Phosphoenolpyruvate + H+  (cytosol)
   Genes: WP_141405530.1

45. ATP:GTP 3'-diphosphotransferase, EC 2.7.6.5
   ATP + GTP -> Guanosine 5'-triphosphate,3'-diphosphate + AMP + 2 H+  (cytosol)
   Genes: WP_055203388.1 or WP_055203770.1

46. GTP phosphohydrolase (vesicle-releasing), EC 3.6.1.15, 3.6.1.5, 3.6.5.1
   H2O + GTP -> Phosphate + GDP + H+  (cytosol)
   Genes: WP_018696278.1

47. GTP diphosphohydrolase (diphosphate-forming), EC 3.6.1.19, 3.6.1.8
   H2O + GTP -> PPi + 2 H+ + GMP  (cytosol)
   Genes: WP_022333625.1

48. 2'-Deoxyguanosine 5'-diphosphate:oxidized-thioredoxin 2'-oxidoreductase, EC 1.17.4.1
   GDP + trdrd -> H2O + dGDP + trdox  (cytosol)
   Genes: WP_055203045.1 or WP_018695986.1 or WP_022331951.1

49. ATP diphosphohydrolase (diphosphate-forming), EC 3.6.1.8
   H2O + ATP -> PPi + AMP + 2 H+  (cytosol)
   Genes: WP_022333625.1

50. 2'-Deoxyinosine-5'-triphosphate pyrophosphohydrolase, EC 3.6.1.-, 3.6.1.19
   dITP + H2O -> dIMP + PPi + 2 H+  (cytosol)
   Genes: WP_055201673.1

51. 2'-Deoxyadenosine 5'-triphosphate:oxydized-thioredoxin 2'-oxidoreductase, EC 1.17.4.2
   ATP + trdrd -> H2O + dATP + trdox  (cytosol)
   Genes: WP_018695641.1

52. rxn04457
   5-Hydroxy-2-oxo-4-ureido-2,5-dihydro-1H-imidazole-5-carboxylate -> (R)-Allantoin + CO2  (cytosol)

53. ATP:GDP phosphotransferase, EC 2.7.4.6
   ATP + GDP -> ADP + GTP  (cytosol)

54. ATP:deoxyadenosine 5'-phosphotransferase, EC 2.7.1.76
   ATP + Deoxyadenosine -> dAMP + ADP + H+  (cytosol)
   Genes: WP_018694989.1 and WP_018694989.1

55. 2'-Deoxyadenosine 5'-monophosphate phosphohydrolase, EC 3.1.3.5
   H2O + dAMP -> Phosphate + Deoxyadenosine  (cytosol)
   Genes: WP_055204968.1 or WP_055204249.1

Subsystem: Purine metabolism